# Cardiolipin Biosynthesis CL(20:3(11Z,14Z,17Z)/16:0/16:1(9Z)/20:2(11Z,14Z)) (SMP0312444)

Organism: Mus musculus
Category: Metabolite Pathway / Metabolic

## Description
Cardiolipin (CL) is an important component of the inner mitochondrial membrane where it constitutes about 20% of the total lipid composition. It is essential for the optimal function of numerous enzymes that are involved in mitochondrial energy metabolism (Wikipedia). Cardiolipin biosynthesis occurs mainly in the mitochondria, but there also exists an alternative synthesis route for CDP-diacylglycerol that takes place in the endoplasmic reticulum. This second route may supplement this pathway. All membrane-localized enzymes are coloured dark green in the image. First, dihydroxyacetone phosphate (or glycerone phosphate) from glycolysis is used by the cytosolic enzyme glycerol-3-phosphate dehydrogenase [NAD(+)] to synthesize sn-glycerol 3-phosphate. Second, the mitochondrial outer membrane enzyme glycerol-3-phosphate acyltransferase esterifies an acyl-group to the sn-1 position of sn-glycerol 3-phosphate to form 1-acyl-sn-glycerol 3-phosphate (lysophosphatidic acid or LPA). Third, the enzyme 1-acyl-sn-glycerol-3-phosphate acyltransferase converts LPA into phosphatidic acid (PA or 1,2-diacyl-sn-glycerol 3-phosphate) by esterifying an acyl-group to the sn-2 position of the glycerol backbone. PA is then transferred to the inner mitochondrial membrane to continue cardiolipin synthesis. Fourth, magnesium-dependent phosphatidate cytidylyltransferase catalyzes the conversion of PA into CDP-diacylglycerol. Fifth, CDP-diacylglycerol--glycerol-3-phosphate 3-phosphatidyltransferase synthesizes phosphatidylglycerophosphate (PGP). Sixth, phosphatidylglycerophosphatase and protein-tyrosine phosphatase dephosphorylates PGP to form phosphatidylglycerol (PG). Last, cardiolipin synthase catalyzes the synthesis of cardiolipin by transferring a phosphatidyl group from a second CDP-diacylglycerol to PG. It requires a divalent metal cation cofactor.

## Reactions among these elements
1. Dihydroxyacetone phosphate + NADH => Glycerol 3-phosphate + NAD; enzyme: Glycerol-3-phosphate dehydrogenase [NAD(+)], cytoplasmic (Gpd1)

## Proteins
Glycerol-3-phosphate dehydrogenase [NAD(+)], cytoplasmic (Gpd1, P13707); Glycerol-3-phosphate dehydrogenase [NAD(+)], cytoplasmic (Gpd1, Q5DTS5); 1-Acyl-sn-glycerol-3-phosphate acyltransferase epsilon (Agpat5, Q9D1E8); 1-acyl-sn-glycerol-3-phosphate acyltransferase epsilon (Agpat5, Q8CGN6); Phosphatidate cytidylyltransferase 2 (Cds2, Q99L43); Phosphatidate cytidylyltransferase 2 (Cds2, Q6NSU1); CDP-diacylglycerol--glycerol-3-phosphate 3-phosphatidyltransferase, mitochondrial (Pgs1, Q8BHF7); CDP-diacylglycerol--glycerol-3-phosphate 3-phosphatidyltransferase, mitochondrial (Pgs1, Q8R4R7); Phosphatidylglycerophosphatase and protein-tyrosine phosphatase 1 (Ptpmt1, Q66GT5); Phosphatidylglycerophosphatase and protein-tyrosine phosphatase 1 (Ptpmt1, Q9D622); Glycerol-3-phosphate acyltransferase; Cardiolipin synthase

## Genes in the diagram
Gpam, Crls1

## Metabolites
Coenzyme A; Cytidine monophosphate; Cytidine triphosphate; Dihydroxyacetone phosphate; Eicosatrienoyl-CoA; Glycerol 3-phosphate; Hydrogen Ion; NAD; NADH; PG(16:0/16:0); Phosphate; Pyrophosphate; Water

## References
PMID 3027100, PMID 3755721, PMID 3015943, PMID 1721057, PMID 16682971, PMID 16141072